Organism: Saccharomyces cerevisiae S288C
Source: YMDB

Proteins
Probable 1-acyl-sn-glycerol-3-phosphate acyltransferase (SLC1, YDL052C, P33333); Glycerol-3-phosphate O-acyltransferase 1 (GPT1, YBL011W, P32784); Glycerol-3-phosphate O-acyltransferase 2 (GPT2, YKR067W, P36148); Lysophospholipid acyltransferase (ALE1, YOR175C, Q08548); CDP-diacylglycerol--glycerol-3-phosphate 3-phosphatidyltransferase (PGS1, YCL004W, P25578); Phosphatidate cytidylyltransferase (CDS1, YBR029C, P38221); Cardiolipin synthase (CRD1, YDL142C, Q07560); Lipase 5 (TGL5, YOR081C, Q12043); Lipase 4 (TGL4, YKR089C, P36165); Phosphatidylglycerophosphatase GEP4, mitochondrial (GEP4, YHR100C, P38812); Taz1p (N1NWI7); Cld1p (N1P9W4); Mitochondrial distribution and morphology protein 35 (MDM35, YKL053C-A, O60200); Mitochondrial distribution and morphology protein 10 (MDM10, YAL010C, P18409); Maintenance of mitochondrial morphology protein 1 (MMM1, YLL006W, P41800); Mitochondrial distribution and morphology protein 34 (MDM34, YGL219C, P53083); Phosphatidate cytidylyltransferase, mitochondrial (TAM41, YGR046W, P53230); Protein UPS1, mitochondrial (UPS1, YLR193C, Q05776); Lysophosphatidic acid:oleoyl-CoA acyltransferase 1 (LOA1, YPR139C, Q06508); Mitochondrial distribution and morphology protein 12 (MDM12, YOL009C, Q92328)

Metabolites
Coenzyme A; Glycerol 3-phosphate; Pyrophosphate; LPA(16:0/0:0); Cytidine triphosphate; Palmityl-CoA; Dihydroxyacetone phosphate; Cytidine monophosphate; NADPH; NADP; hexadec-2-enoyl-CoA; palmitoyl-CoA; hydron; water; phosphate; PA(16:0/16:1(9Z)); CL(12:0/15:1(11Z)/22:1(9Z)/23:1(9Z)); 1-MLCL(0:0/16:0/16:0/16:0); 2-MLCL(16:0/16:0/16:0/0:0); CDP-DG(12:0/15:1(11Z)); CDP-DG(22:1(9Z)/23:1(9Z)); PA(12:0/15:1(11Z)); PGP(16:0/16:0); PG(16:0/16:0); Glycerone phosphate

Reactions of these enzymes among the pathway's metabolites
1. PA(12:0/15:1(11Z)) + Hydrogen Ion + Cytidine triphosphate => Pyrophosphate + CDP-DG(12:0/15:1(11Z)); enzyme: Phosphatidate cytidylyltransferase (CDS1), Phosphatidate cytidylyltransferase, mitochondrial (TAM41)
2. CDP-DG(12:0/15:1(11Z)) + Glycerol 3-phosphate => PGP(16:0/16:0) + Hydrogen Ion + Cytidine monophosphate; enzyme: CDP-diacylglycerol--glycerol-3-phosphate 3-phosphatidyltransferase (PGS1)
3. PGP(16:0/16:0) + water => phosphate + PG(16:0/16:0); enzyme: Phosphatidylglycerophosphatase GEP4, mitochondrial (GEP4)
4. PG(16:0/16:0) + CDP-DG(22:1(9Z)/23:1(9Z)) => Cytidine monophosphate + Hydrogen Ion + CL(12:0/15:1(11Z)/22:1(9Z)/23:1(9Z)); enzyme: Cardiolipin synthase (CRD1)
5. CL(12:0/15:1(11Z)/22:1(9Z)/23:1(9Z)) => 1-MLCL(0:0/16:0/16:0/16:0); enzyme: Cld1p (N1P9W4)
6. 2-MLCL(16:0/16:0/16:0/0:0) => CL(12:0/15:1(11Z)/22:1(9Z)/23:1(9Z)); enzyme: Taz1p (N1NWI7)

Pathway: Cardiolipin Biosynthesis CL(12:0/15:1(11Z)/22:1(9Z)/23:1(9Z)) (PW007041)